One subsystem of MALME_3M (SysBioChalmers/EnzymeConstrained_humanModels), a genome-scale metabolic model of Homo sapiens: 3 reactions and 7 genes.

1. HMR_6396
   dehydroascorbic acid + H+ + NADPH → ascorbate + NADP+  (cytosol)
   Genes: GLRX2 or GLRX

2. HMR_8345
   D-glucurono-6,3-lactone + H2O ⇌ glucuronate + H+  (endoplasmic reticulum)

3. HMR_8349, EC 1.2.1.3
   D-glucurono-6,3-lactone + 2 H2O + NAD+ → D-glucarate + 3 H+ + NADH  (cytosol)
   Genes: ALDH3A2 or ALDH2 or ALDH1B1 or ALDH9A1 or ALDH7A1

Genes: GLRX2, GLRX, ALDH3A2, ALDH2, ALDH1B1, ALDH9A1, ALDH7A1

Subsystem: Ascorbate and aldarate metabolism